EaedisUSNM41457 (maureencarey/paradigm): genome-scale metabolic model of an organism or community that the file does not name
File with_biomass_EaedisUSNM41457.xml in the GitHub repository maureencarey/paradigm.

The model has 878 reactions, 851 metabolites and 195 genes. Metabolites by compartment: cytosol 696, extracellular space 142, periplasm 7, mitochondrion 1, compartment x 1, compartment g 1, chloroplast 1, compartment f 1, extracellular 1.
The model file names no subsystems; reactions are grouped by the subsystem or pathway that their identifiers have in BiGG, VMH, KEGG or MetaCyc, so a group may be only a fragment of its pathway.

Subsystems (reactions, genes):
- Exchange and demand reactions: 144, 0
- Glycerolipid metabolism: 120, 6
- Transport: 112, 21
- Reactions with no subsystem: 66, 25
- Transport, extracellular: 45, 7
- Nucleotide Salvage Pathway: 42, 20
- Glycerophospholipid metabolism: 38, 9
- Cofactor and Prosthetic Group Biosynthesis: 33, 24
- Cell Envelope Biosynthesis: 27, 7
- tRNA charging: 20, 25
- Fatty Acid Metabolism: 14, 5
- Glycolysis / Gluconeogenesis: 13, 14
- Alternate Carbon Metabolism: 12, 13
- Phospholipid Biosynthesis: 12, 11
- Membrane Lipid Metabolism: 10, 4
- Pentose phosphate pathway: 9, 7
- Fatty acid activation: 8, 2
- Nucleotides: 8, 5
- Transport, Inner Membrane: 7, 1
- Nucleotide Metabolism: 6, 4
- Fatty acid elongation: 6, 1
- Oxidative Phosphorylation: 5, 6
- Valine, leucine and isoleucine degradation: 4, 3
- Cysteine Metabolism: 4, 6
- Methionine Metabolism: 3, 2
- Glutamate metabolism: 3, 2
- Purine metabolism: 3, 2
- N-Glycan biosynthesis: 3, 3
- Lipid & Cell Wall Metabolism: 3, 2
- Glutathione metabolism: 3, 1
- Pyrimidine metabolism: 3, 3
- Lipids: 3, 2
- Fructose and mannose metabolism: 3, 2
- Phosphoglycerolipid metabolism: 3, 0
- Methylglyoxal Metabolism: 2, 1
- Biomass and maintenance functions: 2, 6
- Aminosugars metabolism: 2, 2
- Arabinose Metabolism: 2, 1
- Sterol Biosynthesis: 2, 2
- Polyprenyl Metabolism: 2, 1
- Amino sugar and nucleotide sugar metabolism: 2, 2
- Vitamin B6 metabolism: 2, 1
- Pyruvate metabolism: 2, 4
- Alanine and Aspartate Metabolism: 2, 2
- Anaplerotic Reactions: 2, 2
- Fatty acid biosynthesis: 2, 3
- Cholesterol metabolism: 2, 2
- Propanoate metabolism: 2, 2
- Starch and sucrose metabolism: 2, 2
- Nitrogen metabolism: 2, 1
- Transport, Peroxisomal: 1, 1
- Teichoic acid biosynthesis: 1, 2
- Cofactor recycling: 1, 1
- Transport, chloroplast: 1, 1
- Drug metabolism - other enzymes: 1, 1
- Benzoate degradation: 1, 1
- Tyrosine, Tryptophan, and Phenylalanine Metabolism: 1, 1
- Glycine and Serine Metabolism: 1, 2
- ROS Detoxification: 1, 1
- Cofactor and Prosthetic Group Metabolism: 1, 2
- Pentose and glucuronate interconversions: 1, 1
- Riboflavin metabolism: 1, 1
- Transport, Mitochondrial: 1, 1
- Xylose Metabolism: 1, 1
- Glycogen and sucrose metabolism: 1, 1
- tRNA Metabolism: 1, 1
- Carbohydrates and related molecules: 1, 1
- Phosphate and sulfur: 1, 1
- Complex Alcohol Metabolism: 1, 1
- Other Amino Acid Metabolism: 1, 1
- GlycolysisGluconeogenesis: 1, 1
- TCA cycle: 1, 1
- Phospholipid Metabolism: 1, 1
- Sphingolipid metabolism: 1, 2
- Transport, Golgi Apparatus: 1, 1
- Quinone Biosynthesis: 1, 1
- Glycine, serine and threonine metabolism: 1, 1
- Nitrite metabolism: 1, 1
- Arginine and proline metabolism: 1, 2
- Biotin metabolism: 1, 1
- Fatty Acid Degradation: 1, 2
- Purine and Pyrimidine Biosynthesis: 1, 3
- Valine, leucine, and isoleucine metabolism: 1, 1
- Lipid Metabolism: 1, 1
- Translation: 1, 1
- Central Metabolism: 1, 1
- Aromatic Compound degradation: 1, 1
- Transport, flagella: 1, 1
- Biosynthesis of unsaturated fatty acids: 1, 1
- Alternate Carbon, Butanediol Metabolism: 1, 3
- Redox Metabolism: 1, 0
- Asparagine metabolism: 1, 0
- Energy Metabolism: 1, 0
- Selenoamino acid metabolism: 1, 0
- Fatty acid synthesis: 1, 0
- Glycolysis/Gluconeogensis/Butanoate metabolism: 1, 0
- Pyruvate metabolism;Glyoxylate metabolism: 1, 0
- Amino acids and related molecules: 1, 0
- ATP-driven transport: 1, 0
- Folate Metabolism: 1, 0
- Intracellular demand: 1, 0

Biomass reaction generic_biomass: 0.1364 L-Alanine + 0.1349 L-Arginine + 0.6245 L-Asparagine + 0.2994 L-Aspartate + 60.01 ATP + 0.0674 L-Cysteine + 0.1353 L-Glutamine + 0.3505 L-Glutamate + 0.1827 Glycine + 0.1063 L-Histidine + 0.3566 L-Isoleucine + 0.3405 L-Leucine + 0.5124 L-Lysine + 0.1019 L-Methionine + 0.1823 L-Phenylalanine + 0.1085 L-Proline + 0.3055 L-Serine + 0.2045 L-Threonine + 0.02095 L-Tryptophan + 0.1379 L-Tyrosine + 0.203 L-Valine => 59.81 ADP + biomass + 59.81 H+ + 59.806 Phosphate

Biomass reaction protein aggregate reaction for biomass: 0.1364 L-Alanyl-tRNA(Ala) + 0.1349 L-Arginyl-tRNA(Arg) + 0.6245 L-Asparaginyl-tRNA(Asn) + 0.2994 L-Aspartyl-tRNA(Asp) + 0.0674 L-Cysteinyl-tRNA(Cys) + 0.1 N Formylmethionyl tRNA + 0.1353 L-Glutaminyl-tRNA(Gln) + 0.3505 L-Glutamyl-tRNA(Glu) + 0.1827 Glycyl-tRNA(Gly) + 0.1063 L-Histidyl-tRNA(His) + 0.3566 L-Isoleucyl-tRNA(Ile) + 0.3405 L-Leucyl-tRNA(Leu) + 0.5124 L-Lysine-tRNA (Lys) + 0.1019 L-Methionyl-tRNA (Met) + 0.1823 L-Phenylalanyl-tRNA(Phe) + 0.1085 L-Prolyl-tRNA(Pro) + 0.3055 L-Seryl-tRNA(Ser) + 0.2045 L-Threonyl-tRNA(Thr) + 0.02095 L-Tryptophanyl-tRNA(Trp) + 0.1379 L-Tyrosyl-tRNA(Tyr) + 0.203 L-Valyl-tRNA(Val) => protein